De Novo Triacylglycerol Biosynthesis TG(20:1(11Z)/18:3(6Z,9Z,12Z)/20:4(5Z,8Z,11Z,14Z)) (SMP0022825, PW023700)

Organism: Homo sapiens
Category: Metabolite Pathway / Metabolic

Description
A triglyceride (TG, triacylglycerol, TAG, or triacylglyceride) is an ester derived from glycerol and three fatty acids. Triglycerides are the main constituents of body fat in humans and other animals, as well as vegetable fat. They are also present in the blood to enable the bidirectional transference of adipose fat and blood glucose from the liver, and are a major component of human skin oils. (Wikipedia) De novo biosynthesis of triglycerides is also known as the phosphatidic acid pathway, and it is mainly associated with the liver and adipose tissue. All membrane-localized enzymes are coloured dark green in the image. First, dihydroxyacetone phosphate (or glycerone phosphate) from glycolysis is used by the cytosolic enzyme glycerol-3-phosphate dehydrogenase [NAD(+)] to synthesize sn-glycerol 3-phosphate. Second, the mitochondrial outer membrane enzyme glycerol-3-phosphate acyltransferase esterifies an acyl-group to the sn-1 position of sn-glycerol 3-phosphate to form 1-acyl-sn-glycerol 3-phosphate (lysophosphatidic acid or LPA). The next three steps are localized to the endoplasmic reticulum membrane. The enzyme 1-acyl-sn-glycerol-3-phosphate acyltransferase converts LPA into phosphatidic acid (1,2-diacyl-sn-glycerol 3-phosphate) by esterifying an acyl-group to the sn-2 position of the glycerol backbone. Next, magnesium-dependent phosphatidate phosphatase catalyzes the conversion of phosphatidic acid into diacylglycerol. Last, the enzyme diacylglycerol O-acyltransferase synthesizes triacylglycerol from diacylglycerol and a fatty acyl-CoA.

Reactions
1. NADH + Dihydroxyacetone phosphate + Hydrogen Ion => NAD + Glycerol 3-phosphate; catalysed by Glycerol-3-phosphate dehydrogenase [NAD(+)], cytoplasmic (GPD1)
2. Gondoyl-CoA + Glycerol 3-phosphate => Coenzyme A + LPA(20:1(11Z)/0:0); catalysed by Glycerol-3-phosphate acyltransferase 1, mitochondrial (GPAM)
3. LPA(20:1(11Z)/0:0) + gamma-Linolenoyl-CoA => Coenzyme A + PA(20:1(11Z)/18:3(6Z,9Z,12Z)); catalysed by 1-acyl-sn-glycerol-3-phosphate acyltransferase alpha (AGPAT1)
4. Water + PA(20:1(11Z)/18:3(6Z,9Z,12Z)) => DG(20:1(11Z)/18:3(6Z,9Z,12Z)/0:0) + Phosphate; catalysed by Phosphatidate phosphatase LPIN1 (LPIN1)
5. DG(20:1(11Z)/18:3(6Z,9Z,12Z)/0:0) + Arachidonyl-CoA => Coenzyme A + TG(20:1(11Z)/18:3(6Z,9Z,12Z)/20:4(5Z,8Z,11Z,14Z)); catalysed by Diacylglycerol O-acyltransferase 1 (DGAT1)

Linked pathways
Glycolysis via Dihydroxyacetone phosphate

Proteins
Glycerol-3-phosphate acyltransferase 1, mitochondrial (GPAM, Q9HCL2); Glycerol-3-phosphate dehydrogenase [NAD(+)], cytoplasmic (GPD1, P21695); 1-acyl-sn-glycerol-3-phosphate acyltransferase alpha (AGPAT1, Q99943); Diacylglycerol O-acyltransferase 1 (DGAT1, O75907); Phosphatidate phosphatase LPIN1 (LPIN1, Q14693)

Metabolites
Arachidonyl-CoA; Coenzyme A; DG(20:1(11Z)/18:3(6Z,9Z,12Z)/0:0); Dihydroxyacetone phosphate; Glycerol 3-phosphate; Gondoyl-CoA; Hydrogen Ion; LPA(20:1(11Z)/0:0); NAD; NADH; PA(20:1(11Z)/18:3(6Z,9Z,12Z)); Phosphate; TG(20:1(11Z)/18:3(6Z,9Z,12Z)/20:4(5Z,8Z,11Z,14Z)); Water; gamma-Linolenoyl-CoA

References
PMID 18238778, PMID 21873652, PMID 16214399, PMID 8944226, PMID 24549054, PMID 7772607, PMID 14702039, PMID 17974005